Synthesis and degradation of ketone bodies in Thermococcus barophilus (strain DSM 11836 / MP)
Subsystem of Path2Models BMID000000140688, a genome-scale metabolic model of Thermococcus barophilus (strain DSM 11836 / MP). It holds 2 reactions and 2 genes.
The model assigns no subsystems; reactions are grouped by the KEGG pathway of their KEGG reaction, so a group may be only a fragment of its pathway. Arrows are two-way because the pipeline did not curate directions.

- H(+) + CoA + (3S)-3-hydroxy-3-methylglutaryl-CoA(5-) ⇌ acetoacetyl-CoA(4-) + H2O + acetyl-CoA(4-) in the intracellular. acetyl-CoA:acetoacetyl-CoA C-acetyltransferase (thioester-hydrolysing, carboxymethyl-forming) (EC 2.3.3.10, 4.1.3.5), encoded by TERMP_RS06485 [TERMP_01306]. KEGG R01978.
- CoA + acetoacetyl-CoA(4-) ⇌ 2 acetyl-CoA(4-) in the intracellular. Acetyl-CoA:acetyl-CoA C-acetyltransferase (EC 2.3.1.16, 2.3.1.9), encoded by TERMP_RS06490 [TERMP_01307]. KEGG R00238.

Genes: TERMP_RS06490, TERMP_RS06485